Degradation of aromatic compounds - Streptomyces pristinaespiralis
KEGG pathway spri01220
Organism: Streptomyces pristinaespiralis (Prokaryotes > Bacteria > Actinomycetota > Streptomyces)
The steps and any description are KEGG's general ones. This genome's genes are matched to them by orthology.
Class: Pathway map

Microorganisms are known to be capable of degrading diverse chemical substances including man-made chemicals in the environment that are mostly aromatic compounds. This diagram illustrates combination patterns of reaction modules for biodegradation of aromatic compounds, consisting of three main types of ring dihydroxylation modules, followed by meta- or ortho-cleavage modules, together with an optional preprocessing module for converting methyl group to carboxyl group on the aromatic ring.

Reactions
2-Hydroxymuconate <=> gamma-Oxalocrotonate (R03966, EC 5.3.2.6). Catalysed by 4-oxalocrotonate tautomerase: SPRI_0311, SPRI_7042.
2-Hydroxy-5-methyl-cis,cis-muconate <=> 2-Oxo-5-methyl-cis-muconate (R05389, EC 5.3.2.6). Catalysed by 4-oxalocrotonate tautomerase: SPRI_0311, SPRI_7042.
trans-Cinnamate => cis-3-(3-Carboxyethenyl)-3,5-cyclohexadiene-1,2-diol. trans-Cinnamate + Oxygen + NADH + H+ <=> cis-3-(3-Carboxyethenyl)-3,5-cyclohexadiene-1,2-diol + NAD+ (R06783, EC 1.14.12.19). Catalysed by 3-phenylpropionate/trans-cinnamate dioxygenase ferredoxin reductase component: SPRI_5040, SPRI_5395, SPRI_6481; 3-phenylpropionate/trans-cinnamate dioxygenase ferredoxin component: SPRI_5611.
p-Tolualdehyde => Toluate. p-Tolualdehyde + NADP+ + H2O <=> Toluate + NADPH + H+ (R05289, EC 1.2.1.28). Catalysed by benzaldehyde dehydrogenase (NAD): SPRI_3478.
2-Methylbenzaldehyde => o-Toluate. 2-Methylbenzaldehyde + NADP+ + H2O <=> o-Toluate + NADPH + H+ (R05663, EC 1.2.1.28). Catalysed by benzaldehyde dehydrogenase (NAD): SPRI_3478.
3-Methylbenzaldehyde => m-Methylbenzoate. 3-Methylbenzaldehyde + NADP+ + H2O <=> m-Methylbenzoate + NADPH + H+ (R05664, EC 1.2.1.28). Catalysed by benzaldehyde dehydrogenase (NAD): SPRI_3478.
2-Oxo-2,3-dihydrofuran-5-acetate => 3-Oxoadipate. 2-Oxo-2,3-dihydrofuran-5-acetate + H2O <=> 3-Oxoadipate (R02991, EC 3.1.1.24). Catalysed by 3-oxoadipate enol-lactonase: SPRI_3036, SPRI_6556; 3-oxoadipate enol-lactonase / 4-carboxymuconolactone decarboxylase: SPRI_1384.
Benzaldehyde => Benzoate. Benzaldehyde + NAD+ + H2O <=> Benzoate + NADH + H+ (R01419, EC 1.2.1.28). Catalysed by benzaldehyde dehydrogenase (NAD): SPRI_3478.
2-Carboxy-2,5-dihydro-5-oxofuran-2-acetate => 2-Oxo-2,3-dihydrofuran-5-acetate. 2-Carboxy-2,5-dihydro-5-oxofuran-2-acetate <=> 2-Oxo-2,3-dihydrofuran-5-acetate + CO2 (R03470, EC 4.1.1.44). Catalysed by 3-oxoadipate enol-lactonase / 4-carboxymuconolactone decarboxylase: SPRI_1384.
3-Hydroxybenzaldehyde => 3-Hydroxybenzoate. 3-Hydroxybenzaldehyde + NAD+ + H2O <=> 3-Hydroxybenzoate + NADH + H+ (R07667, EC 1.2.1.28). Catalysed by benzaldehyde dehydrogenase (NAD): SPRI_3478.
Phenol => 4-Hydroxybenzoate. 4-Hydroxybenzoate <=> Phenol + CO2 (R01238, EC 4.1.1.61). Catalysed by flavin prenyltransferase: SPRI_3305.
epsilon-Caprolactone => 6-Hydroxyhexanoic acid. epsilon-Caprolactone + H2O <=> 6-Hydroxyhexanoic acid (R03751, EC 3.1.1.17). Catalysed by gluconolactonase: SPRI_6246.
Adipate semialdehyde => Adipate. Adipate semialdehyde + NADP+ + H2O <=> Adipate + NADPH + H+ (R05099, EC 1.2.1.4). Catalysed by NADP-dependent aldehyde dehydrogenase: SPRI_5639, SPRI_6598.
2-Chloromaleylacetate => 2-Maleylacetate. 2-Chloromaleylacetate + NADH <=> 2-Maleylacetate + NAD+ + Cl- (R05355, EC 1.3.1.32). Catalysed by maleylacetate reductase: SPRI_6546.
Phenylpropanoate => cis-3-(Carboxy-ethyl)-3,5-cyclo-hexadiene-1,2-diol. Phenylpropanoate + Oxygen + NADH + H+ <=> cis-3-(Carboxy-ethyl)-3,5-cyclo-hexadiene-1,2-diol + NAD+ (R06782, EC 1.14.12.19). Catalysed by 3-phenylpropionate/trans-cinnamate dioxygenase ferredoxin reductase component: SPRI_5040, SPRI_5395, SPRI_6481; 3-phenylpropionate/trans-cinnamate dioxygenase ferredoxin component: SPRI_5611.
1-Hydroxymethylnaphthalene => 1-Naphthaldehyde. 1-Hydroxymethylnaphthalene + NAD+ <=> 1-Naphthaldehyde + NADH + H+ (R06917, EC 1.1.1.1). Catalysed by S-(hydroxymethyl)glutathione dehydrogenase / alcohol dehydrogenase: SPRI_0413, SPRI_5203, SPRI_5836; alcohol dehydrogenase, propanol-preferring: SPRI_1289.
(2-Naphthyl)methanol => 2-Naphthaldehyde. (2-Naphthyl)methanol + NAD+ <=> 2-Naphthaldehyde + NADH + H+ (R06927, EC 1.1.1.1). Catalysed by S-(hydroxymethyl)glutathione dehydrogenase / alcohol dehydrogenase: SPRI_0413, SPRI_5203, SPRI_5836; alcohol dehydrogenase, propanol-preferring: SPRI_1289.
2-Bromomaleylacetate => 2-Maleylacetate. 2-Bromomaleylacetate + NADH + H+ <=> 2-Maleylacetate + NAD+ + Bromide (R07781, EC 1.3.1.32). Catalysed by maleylacetate reductase: SPRI_6546.
